# Terpenoid backbone biosynthesis - Streptococcus agalactiae 09mas018883
KEGG pathway sagm00900
Organism: Streptococcus agalactiae 09mas018883 (Prokaryotes > Bacteria > Bacilli > Streptococcus)
The steps and any description are KEGG's general ones. This genome's genes are matched to them by orthology.
Class: Metabolism > Metabolism of terpenoids and polyketides

[C10-C20 isoprenoid biosynthesis, bacteria (module M00364, complete in this genome)]
1) Dimethylallyl diphosphate + Isopentenyl diphosphate => Geranyl diphosphate. Dimethylallyl diphosphate + Isopentenyl diphosphate <=> Diphosphate + Geranyl diphosphate (R01658, EC 2.5.1.1). Catalysed by geranylgeranyl diphosphate synthase, type II: BSA_5860.
2) Geranyl diphosphate + Isopentenyl diphosphate => trans,trans-Farnesyl diphosphate. Geranyl diphosphate + Isopentenyl diphosphate <=> Diphosphate + trans,trans-Farnesyl diphosphate (R02003, EC 2.5.1.10). Catalysed by geranylgeranyl diphosphate synthase, type II: BSA_5860.
3) trans,trans-Farnesyl diphosphate + Isopentenyl diphosphate => Geranylgeranyl diphosphate. trans,trans-Farnesyl diphosphate + Isopentenyl diphosphate <=> Diphosphate + Geranylgeranyl diphosphate (R02061, EC 2.5.1.29). Catalysed by geranylgeranyl diphosphate synthase, type II: BSA_5860.

[C5 isoprenoid biosynthesis, mevalonate pathway (module M00095, partly present)]
1) Acetyl-CoA <=> Acetoacetyl-CoA. 2 Acetyl-CoA <=> CoA + Acetoacetyl-CoA (R00238, EC 2.3.1.9). Catalysed by acetyl-CoA C-acetyltransferase: BSA_5560.
2) Acetoacetyl-CoA + Acetyl-CoA => (S)-3-Hydroxy-3-methylglutaryl-CoA. (S)-3-Hydroxy-3-methylglutaryl-CoA + CoA <=> Acetyl-CoA + H2O + Acetoacetyl-CoA (R01978, EC 2.3.3.10). Catalysed by hydroxymethylglutaryl-CoA synthase: BSA_13950.
3) (S)-3-Hydroxy-3-methylglutaryl-CoA => (R)-Mevalonate. Reaction R02082. No gene is listed for this step.
4) (R)-Mevalonate => (R)-5-Phosphomevalonate. ATP + (R)-Mevalonate <=> ADP + (R)-5-Phosphomevalonate (R02245, EC 2.7.1.36). Catalysed by mevalonate kinase: BSA_14050.
5) (R)-5-Phosphomevalonate => (R)-5-Diphosphomevalonate. ATP + (R)-5-Phosphomevalonate <=> ADP + (R)-5-Diphosphomevalonate (R03245, EC 2.7.4.2). Catalysed by phosphomevalonate kinase: BSA_14030.
6) (R)-5-Diphosphomevalonate => Isopentenyl diphosphate. ATP + (R)-5-Diphosphomevalonate <=> ADP + Orthophosphate + Isopentenyl diphosphate + CO2 (R01121, EC 4.1.1.33). Catalysed by diphosphomevalonate decarboxylase: BSA_14040.
7) Isopentenyl diphosphate <=> Dimethylallyl diphosphate (R01123, EC 5.3.3.2). Catalysed by isopentenyl-diphosphate Delta-isomerase: BSA_14020.

[Further reactions]
  (S)-3-Hydroxy-3-methylglutaryl-CoA <=> (R)-Mevalonate. (R)-Mevalonate + CoA + 2 NAD+ <=> (S)-3-Hydroxy-3-methylglutaryl-CoA + 2 NADH + 2 H+ (R02081, EC 1.1.1.88). Catalysed by hydroxymethylglutaryl-CoA reductase: BSA_13960.
  2-C-Methyl-D-erythritol 4-phosphate => 4-(Cytidine 5'-diphospho)-2-C-methyl-D-erythritol. 2-C-Methyl-D-erythritol 4-phosphate + CTP <=> 4-(Cytidine 5'-diphospho)-2-C-methyl-D-erythritol + Diphosphate (R05633, EC 2.7.7.60). Catalysed by 2-C-methyl-D-erythritol 4-phosphate cytidylyltransferase: BSA_14990.
  4-(Cytidine 5'-diphospho)-2-C-methyl-D-erythritol => 2-Phospho-4-(cytidine 5'-diphospho)-2-C-methyl-D-erythritol. 4-(Cytidine 5'-diphospho)-2-C-methyl-D-erythritol + ATP <=> 2-Phospho-4-(cytidine 5'-diphospho)-2-C-methyl-D-erythritol + ADP (R05634, EC 2.7.1.148). Catalysed by 4-diphosphocytidyl-2-C-methyl-D-erythritol kinase: BSA_2100.
  trans,trans-Farnesyl diphosphate => di-trans,poly-cis-Undecaprenyl diphosphate. trans,trans-Farnesyl diphosphate + 8 Isopentenyl diphosphate <=> di-trans,poly-cis-Undecaprenyl diphosphate + 8 Diphosphate (R06447, EC 2.5.1.31). Catalysed by undecaprenyl diphosphate synthase: BSA_19330.

[Modules complete in this genome]
  C10-C20 isoprenoid biosynthesis, bacteria (M00364)
